Glycerophospholipid metabolism in Escherichia coli
Subsystem of Escherichia_coli_iCH360 (marco-corrao/metabolic_modelling), a genome-scale metabolic model of Escherichia coli. It holds 6 reactions and 3 genes.
The model file names no subsystems; reactions are grouped by the subsystem or pathway that their identifiers have in BiGG, VMH, KEGG or MetaCyc, so a group may be only a fragment of its pathway.

1. Acyl-(acyl carrier protein):phosphate acyltransferase (C16:1) (ACPPAT161)
   H+ + Cis-hexadec-9-enoyl-[acyl-carrier protein] (n-C16:1) + Phosphate -> Acyl carrier protein + Hexadecanoyl-phosphate (n-C16:1)  (cytosol)
   Genes: acpP and plsX

2. Acylphosphatase (C16:1) (APH161)
   H2O + Hexadecanoyl-phosphate (n-C16:1) -> 2 H+ + Hexadecenoate (n-C16:1) + Phosphate  (cytosol)
   Genes: yccX

3. Acyl-(acyl carrier protein):phosphate acyltransferase (C18:0) (ACPPAT180)
   H+ + Octadecanoyl-ACP (n-C18:0ACP) + Phosphate -> Acyl carrier protein + Octadecanoyl-phosphate (n-C18:0)  (cytosol)
   Genes: acpP and plsX

4. Acylphosphatase (C18:0) (APH180)
   H2O + Octadecanoyl-phosphate (n-C18:0) -> 2 H+ + Octadecanoate (n-C18:0) + Phosphate  (cytosol)
   Genes: yccX

5. Acyl-(acyl carrier protein):phosphate acyltransferase (C18:1) (ACPPAT181)
   H+ + Cis-octadec-11-enoyl-[acyl-carrier protein] (n-C18:1) + Phosphate -> Acyl carrier protein + Octadecanoyl-phosphate (n-C18:1)  (cytosol)
   Genes: acpP and plsX

6. Acylphosphatase (C18:1) (APH181)
   H2O + Octadecanoyl-phosphate (n-C18:1) -> 2 H+ + Octadecenoate (n-C18:1) + Phosphate  (cytosol)
   Genes: yccX